One subsystem of ArabidopsisCoreModel (emilpaulitz/PCM), a genome-scale metabolic model of an organism or community that the file does not name: 4 reactions and 4 genes.

- 3 H+ + Geranylgeranyl_diphosphate -> 9alpha-Copalyl diphosphate in the chloroplast. 9alpha-copalyl-diphosphate lyase (decyclizing) (EC 5.5.1.14), encoded by Os04g0178300. Imported from aragem model, gpr from Uniprot
- 9alpha-Copalyl diphosphate -> 3 H+ + Diphosphate, Pyrophosphate + 9beta-Pimara-7,15-diene in the chloroplast. 9alpha-copalyl-diphosphate diphosphate-lyase (9beta-pimara-7,15-diene-forming) (EC 4.2.3.35), encoded by Os04g0179700. Imported from aragem model, gpr from Uniprot
- ent-Copalyl diphosphate -> 3 H+ + Diphosphate, Pyrophosphate + (+)-Sandaracopimaradiene in the chloroplast. ent-copalyl-diphosphate diphosphate-lyase [ent-sandaracopimara-8(14),15-diene-forming] (EC 4.2.3.29), encoded by Os12g0491800. Imported from aragem model, gpr from Uniprot
- ent-Copalyl diphosphate -> 3 H+ + Diphosphate, Pyrophosphate + ent-Isokaurene in the chloroplast. ent-copalyl-diphosphate diphosphate-lyase (cyclizing, ent-isokaurene-forming) (EC 4.2.3.103), encoded by Pp1s130_5V6.1. Imported from aragem model, gpr from Uniprot

Genes: Os04g0178300, Os04g0179700, Os12g0491800, Pp1s130_5V6.1

Subsystem: Diterpenoid biosynthesis,